Nucleotide salvage pathway in Lactobacillus acidophilus ATCC 4796
Subsystem of AGORA 1.03 Lactobacillus acidophilus ATCC 4796, a genome-scale metabolic model of Lactobacillus acidophilus ATCC 4796. It holds 4 reactions and 7 genes.

- Adenine + 5-Phospho-alpha-D-ribose 1-diphosphate → AMP + Diphosphate in the cytosol. Adenine Phosphoribosyltransferase (EC 2.4.2.7, 2.4.2.8), encoded by 525306.3.peg.1308 or 525306.3.peg.942.
- Guanine + 5-Phospho-alpha-D-ribose 1-diphosphate → GMP + Diphosphate in the cytosol. Guanine Phosphoribosyltransferase (EC 2.4.2.22, 2.4.2.7, 2.4.2.8), encoded by 525306.3.peg.296 or 525306.3.peg.711.
- Hypoxanthine + 5-Phospho-alpha-D-ribose 1-diphosphate → IMP + Diphosphate in the cytosol. Hypoxanthine Phosphoribosyltransferase (Hypoxanthine) (EC 2.4.2.8), encoded by 525306.3.peg.296 or 525306.3.peg.711.
- 5-Phospho-alpha-D-ribose 1-diphosphate + uracil → Diphosphate + UMP in the cytosol. uracil phosphoribosyltransferase (EC 2.4.2.9), encoded by 525306.3.peg.1074 or 525306.3.peg.248 or 525306.3.peg.444.